Cardiolipin Biosynthesis CL(13:0/i-20:0/i-20:0/21:0) (SMP0198678)

Organism: Homo sapiens
Category: Metabolite Pathway / Metabolic

Summary:
Cardiolipin (CL) is an important component of the inner mitochondrial membrane where it constitutes about 20% of the total lipid composition. It is essential for the optimal function of numerous enzymes that are involved in mitochondrial energy metabolism (Wikipedia). Cardiolipin biosynthesis occurs mainly in the mitochondria, but there also exists an alternative synthesis route for CDP-diacylglycerol that takes place in the endoplasmic reticulum. This second route may supplement this pathway. All membrane-localized enzymes are coloured dark green in the image. First, dihydroxyacetone phosphate (or glycerone phosphate) from glycolysis is used by the cytosolic enzyme glycerol-3-phosphate dehydrogenase [NAD(+)] to synthesize sn-glycerol 3-phosphate. Second, the mitochondrial outer membrane enzyme glycerol-3-phosphate acyltransferase esterifies an acyl-group to the sn-1 position of sn-glycerol 3-phosphate to form 1-acyl-sn-glycerol 3-phosphate (lysophosphatidic acid or LPA). Third, the enzyme 1-acyl-sn-glycerol-3-phosphate acyltransferase converts LPA into phosphatidic acid (PA or 1,2-diacyl-sn-glycerol 3-phosphate) by esterifying an acyl-group to the sn-2 position of the glycerol backbone. PA is then transferred to the inner mitochondrial membrane to continue cardiolipin synthesis. Fourth, magnesium-dependent phosphatidate cytidylyltransferase catalyzes the conversion of PA into CDP-diacylglycerol. Fifth, CDP-diacylglycerol--glycerol-3-phosphate 3-phosphatidyltransferase synthesizes phosphatidylglycerophosphate (PGP). Sixth, phosphatidylglycerophosphatase and protein-tyrosine phosphatase dephosphorylates PGP to form phosphatidylglycerol (PG). Last, cardiolipin synthase catalyzes the synthesis of cardiolipin by transferring a phosphatidyl group from a second CDP-diacylglycerol to PG. It requires a divalent metal cation cofactor.

References:
PMID 16678169, PMID 21173190, PMID 22409430, PMID 16460752, PMID 24549054, PMID 7772607, PMID 14702039, PMID 17974005